Pyrimidine synthesis in Limosilactobacillus reuteri CF48-3A
Subsystem of Lactobacillus_reuteri_CF48_3A_ (opencobra/cobratoolbox), a genome-scale metabolic model of Limosilactobacillus reuteri CF48-3A. It holds 25 reactions and 15 genes.

- H2O + 2 ATP + L-glutamine + Bicarbonate -> 2 H+ + phosphate + L-glutamate(1-) + 2 ADP + Carbamoyl phosphate in the cytosol. carbamoyl-phosphate synthase (glutamine-hydrolysing) (EC 6.3.5.5), encoded by (525341.3.peg.1309 and 525341.3.peg.1310) or (525341.3.peg.288 and 525341.3.peg.289).
- L-aspartate(1-) + Carbamoyl phosphate -> H+ + phosphate + N-Carbamoyl-L-aspartate in the cytosol. aspartate carbamoyltransferase (EC 2.1.3.2), encoded by 525341.3.peg.322.
- H2O + (S)-dihydroorotate <-> H+ + N-Carbamoyl-L-aspartate in the cytosol. dihydroorotase (EC 3.5.2.3), encoded by 525341.3.peg.323.
- H2O + ATP + L-glutamine + UTP -> 2 H+ + phosphate + L-glutamate(1-) + ADP + CTP in the cytosol. CTP synthase (glutamine) (EC 6.3.4.2), encoded by 525341.3.peg.1067.
- Ubiquinone-8 + (S)-dihydroorotate -> Ubiquinol-8 + Orotate in the cytosol. dihydoorotic acid dehydrogenase (quinone8), encoded by 525341.3.peg.324.
- 5-Phospho-alpha-D-ribose 1-diphosphate + Orotate -> Diphosphate + Orotidine 5'-phosphate in the cytosol. Orotidine-5'-phosphate pyrophosphate phosphoribosyltransferase, encoded by 525341.3.peg.326.
- H+ + Orotidine 5'-phosphate -> CO2 + UMP in the cytosol. orotidine-5'-phosphate decarboxylase (EC 4.1.1.23), encoded by 525341.3.peg.325.
- Menaquinone 8 + (S)-dihydroorotate -> Menaquinol 8 + Orotate in the cytosol. dihydroorotic acid (menaquinone-8), encoded by 525341.3.peg.324.
- Fumarate + (S)-dihydroorotate -> Succinate + Orotate in the cytosol. Fumarate dependent DHORD (EC 1.3.98.1), no gene assigned.
- O2 + (S)-dihydroorotate -> Orotate + Hydrogen peroxide in the cytosol. (S)-Dihydroorotateoxygen oxidoreductase (EC 1.3.99.11), encoded by 525341.3.peg.324.
- ATP + Uridine -> H+ + ADP + UMP in the cytosol. uridine kinase (ATP:Uridine) (EC 2.7.1.213, 2.7.1.48), encoded by 525341.3.peg.736.
- dCTP + Cytidine -> H+ + dCDP + CMP in the cytosol. cytidine kinase (dCTP:Cytidine), encoded by 525341.3.peg.736.
- dUTP + Cytidine -> H+ + dUDP + CMP in the cytosol. cytidine kinase (dUTP:Cytidine), encoded by 525341.3.peg.736.
- dATP + Cytidine -> H+ + dADP + CMP in the cytosol. cytidine kinase (dATP:Cytidine), encoded by 525341.3.peg.736.
- dGTP + Cytidine -> H+ + dGDP + CMP in the cytosol. cytidine kinase (dGTP:Cytidine), encoded by 525341.3.peg.736.
- dTTP + Cytidine -> H+ + dTDP + CMP in the cytosol. cytidine kinase (dTTP:Cytidine), encoded by 525341.3.peg.736.
- GTP + Uridine -> H+ + GDP + UMP in the cytosol. uridine kinase (GTP:Uridine) (EC 2.7.1.48), encoded by 525341.3.peg.736.
- ITP(3-) + Uridine -> H+ + IDP(3-) + UMP in the cytosol. Uridine kinase (ITP:Uridine) (EC 2.7.1.48), encoded by 525341.3.peg.736.
- UTP + Uridine -> H+ + UDP + UMP in the cytosol. uridine kinase (UTP:Uridine), encoded by 525341.3.peg.736.
- dCTP + Uridine -> H+ + dCDP + UMP in the cytosol. uridine kinase (dCTP:Uridine), encoded by 525341.3.peg.736.
- dUTP + Uridine -> H+ + dUDP + UMP in the cytosol. uridine kinase (dUTP:Uridine), encoded by 525341.3.peg.736.
- dATP + Uridine -> H+ + dADP + UMP in the cytosol. uridine kinase (dATP:Uridine), encoded by 525341.3.peg.736.
- dGTP + Uridine -> H+ + dGDP + UMP in the cytosol. uridine kinase (dGTP:Uridine), encoded by 525341.3.peg.736.
- dTTP + Uridine -> H+ + dTDP + UMP in the cytosol. uridine kinase (dTTP:Uridine), encoded by 525341.3.peg.736.
- alpha-D-Ribose 5-phosphate + uracil <-> H2O + Pseudouridine 5-phosphate in the cytosol. yUMP synthetase, encoded by (525341.3.peg.1311 and 525341.3.peg.907) or (525341.3.peg.1954 and 525341.3.peg.960).